Histidine metabolism in Escherichia coli (genome 562.33717)
Subsystem of BiGGr 562_33717, a genome-scale metabolic model of Escherichia coli (genome 562.33717). It holds 8 reactions and 9 genes.
The model file names no subsystems; reactions are grouped by the subsystem or pathway that their identifiers have in BiGG, VMH, KEGG or MetaCyc, so a group may be only a fragment of its pathway.

reaction | equation | compartment | EC | gene rule | PMID
HISTD: histidinol dehydrogenase | H2O + L-histidinol(1+) + 2 NAD(1-) -> 3 hydron + L-histidine zwitterion + 2 NADH(2-) | cytosol | 1.1.1.23 | GPCPAJDF_01727 | -
PRPPS: phosphoribosylpyrophosphate synthetase | ATP(4-) + D-ribofuranose 5-phosphate(2-) <-> adenosine 5'-monophosphate(2-) + hydron + 5-O-phosphonato-alpha-D-ribofuranosyl diphosphate(5-) | cytosol | 2.7.6.1 | GPCPAJDF_02542 | -
ATPPRT: ATP phosphoribosyltransferase | ATP(4-) + 5-O-phosphonato-alpha-D-ribofuranosyl diphosphate(5-) -> diphosphate(3-) + 1-(5-phospho-beta-D-ribosyl)-ATP(6-) | cytosol | 2.4.2.17 | GPCPAJDF_01728 | -
PRATPP: phosphoribosyl-ATP pyrophosphatase | H2O + 1-(5-phospho-beta-D-ribosyl)-ATP(6-) -> hydron + diphosphate(3-) + 1-(5-phosphonato-beta-D-ribosyl)-5'-AMP(4-) | cytosol | 3.6.1.31 | GPCPAJDF_01721 | -
PRMICI: 1-(5-phosphoribosyl)-5-[(5-phosphoribosylamino)methylideneamino)imidazole-4-carboxamide isomerase | 1-(5-phospho-beta-D-ribosyl)-5-[(5-phospho-beta-D-ribosylamino)methylideneamino]imidazole-4-carboxamide(4-) <-> 5-[(5-phospho-1-deoxy-D-ribulos-1-ylimino)methylamino]-1-(5-phospho-beta-D-ribosyl)imidazole-4-carboxamide(4-) | cytosol | 5.3.1.16 | GPCPAJDF_01723 | -
IG3PS: Imidazole-glycerol-3-phosphate synthase | L-glutamine + 5-[(5-phospho-1-deoxy-D-ribulos-1-ylimino)methylamino]-1-(5-phospho-beta-D-ribosyl)imidazole-4-carboxamide(4-) -> 5-amino-1-(5-phospho-D-ribosyl)imidazole-4-carboxamide(2-) + D-erythro-1-(imidazol-4-yl)glycerol 3-phosphate(2-) + L-glutamate(1-) + hydron | cytosol | 2.4.2.-, 4.1.3.-, 4.3.2. | GPCPAJDF_01724 and GPCPAJDF_01722 | -
IGPDH: imidazoleglycerol-phosphate dehydratase | D-erythro-1-(imidazol-4-yl)glycerol 3-phosphate(2-) -> H2O + 3-(imidazol-4-yl)-2-oxopropyl phosphate(2-) | cytosol | 4.2.1.19 | GPCPAJDF_01725 | -
HSTPT: histidinol-phosphate transaminase | L-glutamate(1-) + 3-(imidazol-4-yl)-2-oxopropyl phosphate(2-) -> 2-oxoglutarate(2-) + L-histidinol phosphate(1-) | cytosol | 2.6.1.9 | GPCPAJDF_01726 | -